A KEGG organism pathway
Organism: Halorhabdus sp. SVX81 (Prokaryotes > Archaea > Methanobacteriota > Halorhabdus)
Derived from the reference map by orthology, which does not show that the pathway is active here.

## Reactions
- 2,4-Diamino-6-nitrotoluene <=> 2,4-Diamino-6-hydroxylaminotoluene (R08034, EC 1.12.99.6, 1.2.7.1). Catalysed by pyruvate ferredoxin oxidoreductase alpha subunit: porA (SVXHr_0148), porA3 (SVXHr_1725); pyruvate ferredoxin oxidoreductase beta subunit: porB (SVXHr_0147), porB3 (SVXHr_1726); pyruvate ferredoxin oxidoreductase delta subunit: porD (SVXHr_0149); pyruvate ferredoxin oxidoreductase gamma subunit: porG (SVXHr_0150); hydrogenase large subunit: hyaB (SVXHr_0978); uptake hydrogenase small subunit: hyaA (SVXHr_0977).

Name of this pathway: Nitrotoluene degradation - Halorhabdus sp. SVX81
KEGG pathway hasv00633
Class: Metabolism > Xenobiotics biodegradation and metabolism
